Glutamate metabolism in Staphylococcus aureus subsp aureus WBG10049
Subsystem of AGORA2 Staphylococcus aureus subsp aureus WBG10049, a genome-scale metabolic model of Staphylococcus aureus subsp aureus WBG10049, version 2.01. It holds 7 reactions and 8 genes.

reaction | equation | compartment | EC | gene rule | PMID
P5CD: 1-pyrroline-5-carboxylate dehydrogenase | 1-Pyrroline-5-carboxylate + 2 H2O + NAD+ → L-glutamate + H+ + NADH | cytosol | 1.5.1.12 | SAXG_RS16425 | -
GLNS: Glutamine Synthetase | ATP + L-glutamate + Ammonium → ADP + L-glutamine + H+ + phosphate | cytosol | 6.3.1.2 | 585160.3.776_18.peg | -
GLUOX: L-Glutamate:NADP+ oxidoreductase (transaminating) | 2 L-glutamate + NADP+ ⇌ 2-Oxoglutarate + L-glutamine + H+ + NADPH | cytosol | 1.4.1.13 | SAXG_RS19160 and SAXG_RS19165 | -
ALATA_D: D-alanine transaminase | 2-Oxoglutarate + D-alanine ⇌ D-Glutamate + Pyruvate | cytosol | 2.6.1.21 | SAXG_RS12675 | -
GLUR: glutamate racemase | D-Glutamate ⇌ L-glutamate | cytosol | 5.1.1.3 | 585160.3.617.peg | -
GLUSx: glutamate synthase (NADH2) | 2-Oxoglutarate + L-glutamine + H+ + NADH → 2 L-glutamate + NAD+ | cytosol | 1.4.1.13 | 585160.3.1982_1.peg or 585160.3.1983_2.peg | -
PUTA3: 1-pyrroline-5-carboxylate dehydrogenase | L-Glutamate 5-semialdehyde + H2O + NAD+ → L-glutamate + 2 H+ + NADH | cytosol | 1.5.1.12 | SAXG_RS16425 | -